Fluorobenzoate degradation in Salmonella enterica subsp enterica serovar Newport str CVM 22425
Subsystem of AGORA2 Salmonella enterica subsp enterica serovar Newport str CVM 22425, a genome-scale metabolic model of Salmonella enterica subsp enterica serovar Newport str CVM 22425, version 2.01. It holds 3 reactions and 1 gene.

1. 3-fluorocyclohexadiene-cis,cis-1,2-diol-1-carboxylate:NAD+oxidoreductase (decarboxylating)
   3-Fluorocyclohexadiene-cis,cis-1,2-diol-1-carboxylate + NAD+ => 3-Fluorocatechol + CO2 + NADH  (cytosol)
   Genes: WP_001112172.1

2. 4-fluorocyclohexadiene-cis,cis-1,2-diol-1-carboxylate:NAD+oxidoreductase (decarboxylating)
   4-Fluorocyclohexadiene-cis,cis-1,2-diol-1-carboxylate + NAD+ <=> 4-Fluorocatechol + CO2 + NADH  (cytosol)
   Genes: WP_001112172.1

3. 5-Fluorocyclohexadiene-cis,cis-1,2-diol-1-carboxylate:NAD+oxidoreductase (decarboxylating)
   5-Fluorocyclohexadiene-cis,cis-1,2-diol-1-carboxylate + NAD+ <=> 4-Fluorocatechol + CO2 + NADH  (cytosol)
   Genes: WP_001112172.1